reduced_model_S14 (LewisLabUCSD/iCHO3K): GLYCOLYSIS/GLUCONEOGENESIS
Organism: an organism or community that the file does not name
38 reactions and 83 genes.

1. alcohol dehydrogenase, reversible rxn (ethanol -> acetaldehyde)
   NAD+ + ethanol -> H+ + NADH + acetaldehyde  (cytosol)
   Genes: LOC100756617 or Adh7 or LOC100760081 or LOC100767061 or LOC100767633 or Adh5 or LOC100773005 or LOC100766767

2. aldehyde dehydrogenase (acetaldehyde, NAD), EC 1.2.1.3, 1.2.1.5
   h2o + NAD+ + acetaldehyde -> 2 H+ + NADH + acetate  (cytosol)
   Genes: LOC100755596 or LOC100757371 or Aldh3b2 or Aldh7a1 or LOC100757658 or Aldh9a1 or LOC100756470 or LOC100761706 or Aldh1a2 or Aldh1a3 or LOC100768367 or LOC100768654 or Aldh16a1

3. acetyl-CoA synthetase, EC 6.2.1.1
   atp c10h12n5o13p3 + acetate + CoA -> amp c10h12n5o7p + diphosphate + acetyl-coa  (cytosol)
   Genes: Acss2

4. aldehyde dehydrogenase (acetaldehyde, NADP), EC 1.2.1.-, 1.2.1.4, 1.2.1.5
   h2o + NADP+ + acetaldehyde -> 2 H+ + acetate + NADPH  (cytosol)
   Genes: Aldh1a2 or LOC100757371 or Aldh3b2 or LOC100756470 or Aldh16a1

5. aldehyde dehydrogenase (acetylaldehyde, NAD), mitochondrial, EC 1.2.1.3, 1.2.1.5
   h2o + NAD+ + acetaldehyde -> 2 H+ + NADH + acetate  (mitochondrion)
   Genes: Aldh1b1 or Aldh2

6. catalase A, peroxisomal (ethanol), EC 1.11.1.6
   hydrogen peroxide + ethanol -> 2 h2o + acetaldehyde  (peroxisome)
   Genes: Cat

7. hexokinase (D-glucose:ATP), EC 2.7.1.1, 2.7.1.2
   atp c10h12n5o13p3 + d-glucose -> H+ + adp c10h12n5o10p2 + d-glucose 6-phosphate  (cytosol)
   Genes: Gck or Hk1 or Hk2 or Hk3 or Hkdc1

8. Alpha-D-Glucose 6-Phosphate Ketol-Isomerase
   beta-d-glucose-6-phosphate <-> d-glucose 6-phosphate  (cytosol)
   Genes: Gpi

9. glucose-6-phosphate isomerase, EC 5.3.1.9
   d-glucose 6-phosphate <-> d-fructose 6-phosphate  (cytosol)
   Genes: Gpi

10. Beta-D-Glucose 6-Phosphate Ketol-Isomerase
   beta-d-glucose-6-phosphate <-> d-fructose 6-phosphate  (cytosol)
   Genes: Gpi

11. phosphofructokinase, EC 2.7.1.11
   atp c10h12n5o13p3 + d-fructose 6-phosphate -> H+ + adp c10h12n5o10p2 + d-fructose 1,6-bisphosphate  (cytosol)
   Genes: Pfkp or Pfkl or Pfkm or (Pfkp and Pfkl) or (Pfkp and Pfkm) or (Pfkm and Pfkl)

12. fructose-bisphosphate aldolase, EC 4.1.2.13
   d-fructose 1,6-bisphosphate <-> dihydroxyacetone phosphate + glyceraldehyde 3-phosphate  (cytosol)
   Genes: Aldoa or Aldoc or Aldob or LOC100753853

13. glyceraldehyde-3-phosphate dehydrogenase, EC 1.2.1.12, 1.2.1.59
   NAD+ + phosphate + glyceraldehyde 3-phosphate <-> H+ + NADH + 3-phospho-d-glyceroyl phosphate  (cytosol)
   Genes: Gapdh or Gapdhs or LOC100759100

14. acylphosphatase, EC 3.6.1.7
   h2o + 3-phospho-d-glyceroyl phosphate -> H+ + phosphate + 3-phospho-d-glycerate  (cytosol)
   Genes: Acyp2 or Acyp1

15. phosphoglycerate kinase, EC 2.7.2.3
   atp c10h12n5o13p3 + 3-phospho-d-glycerate <-> adp c10h12n5o10p2 + 3-phospho-d-glyceroyl phosphate  (cytosol)
   Genes: Pgk1 or Pgk2 or LOC113836728

16. Diphosphoglyceromutase, EC 5.4.2.4
   3-phospho-d-glyceroyl phosphate <-> H+ + 2 3 disphospho d glycerate c3h3o10p2  (cytosol)
   Genes: Pgam1 or LOC100770062 or Pgam2 or Bpgm

17. 2,3-bisphosphoglycerate 3-phosphatase
   h2o + 2 3 disphospho d glycerate c3h3o10p2 -> phosphate + d-glycerate 2-phosphate  (cytosol)
   Genes: Minpp1

18. enolase, EC 4.2.1.11
   d-glycerate 2-phosphate <-> h2o + phosphoenolpyruvate  (cytosol)
   Genes: LOC100750346 or Eno3 or LOC100752856 or Eno2 or LOC100766078 or Eno4 or LOC113830659

19. pyruvate kinase, EC 2.7.1.40
   H+ + adp c10h12n5o10p2 + phosphoenolpyruvate -> atp c10h12n5o13p3 + pyruvate  (cytosol)
   Genes: Pklr or Pkm or LOC100774420

20. L-lactate dehydrogenase, EC 1.1.1.27
   NAD+ + (s)-lactate <-> H+ + NADH + pyruvate  (cytosol)
   Genes: Ldha or LOC100751672 or Ldhb or LOC100770821 or LOC100764142

21. GTP:pyruvate O2-phosphotransferase Purine metabolism EC:2.7.1.40
   H+ + gdp c10h12n5o11p2 + phosphoenolpyruvate -> pyruvate + gtp c10h12n5o14p3  (cytosol)
   Genes: Pklr or Pkm or LOC100774420

22. CTP:pyruvate O2-phosphotransferase EC:2.7.1.40
   H+ + phosphoenolpyruvate + cdp c9h12n3o11p2 -> pyruvate + ctp c9h12n3o14p3  (cytosol)
   Genes: Pklr or Pkm or LOC100774420

23. Pyruvate kinase(2)
   H+ + udp c9h11n2o12p2 + phosphoenolpyruvate -> pyruvate + Uridine 5'-triphosphate  (cytosol)
   Genes: Pklr or Pkm or LOC100774420

24. Pyruvate kinase (dATP), EC 2.7.1.40
   H+ + phosphoenolpyruvate + dadp c10h12n5o9p2 -> pyruvate + datp c10h12n5o12p3  (cytosol)
   Genes: Pklr or Pkm or LOC100774420

25. Glycolysis / Glyconeogenesis EC:2.7.1.1, EC 2.7.1.2
   d-glucose + datp c10h12n5o12p3 -> H+ + d-glucose 6-phosphate + dadp c10h12n5o9p2  (cytosol)
   Genes: Gck or Hk1 or Hk2 or Hk3 or Hkdc1

26. phosphoglucomutase, EC 5.4.2.2, 5.4.2.5, 5.4.2.8
   d-glucose 1-phosphate <-> d-glucose 6-phosphate  (cytosol)
   Genes: Pgm1 or Pgm2 or Pgm5

27. Pyruvate kinase (dGTP)
   H+ + phosphoenolpyruvate + dgdp c10h12n5o10p2 -> pyruvate + dgtp c10h12n5o13p3  (cytosol)
   Genes: Pklr or Pkm or LOC100774420

28. phosphoglycerate mutase, EC 5.4.2.1, 5.4.2.11, 5.4.2.12
   d-glycerate 2-phosphate <-> 3-phospho-d-glycerate  (cytosol)
   Genes: Pgam1 or LOC100770062 or Pgam2 or Bpgm

29. Diphosphoglycerate phosphatase
   h2o + 2 3 disphospho d glycerate c3h3o10p2 -> phosphate + 3-phospho-d-glycerate  (cytosol)
   Genes: Pgam1 or LOC100770062 or Pgam2 or Bpgm

30. Pyruvate dehydrogenase, EC 1.2.1, 1.2.1.51, 1.2.4.1
   pyruvate + CoA + NAD+ -> acetyl-coa + NADH + co2  (mitochondrion)
   Genes: Dlat and (Dld or LOC113833384) and Pdhx and (Pdha1 or LOC100772790) and Pdhb

31. Phosphoenolpyruvate carboxykinase (GTP), EC 4.1.1.32
   oxaloacetate + gtp c10h12n5o14p3 -> co2 + gdp c10h12n5o11p2 + phosphoenolpyruvate  (mitochondrion)
   Genes: Pck2 or Pck1

32. (S)-Lactate:NAD+ oxidoreductase Glycolysis / Gluconeogenesis / Pyruvate metabolism EC:1.1.1.27
   NAD+ + (s)-lactate <-> pyruvate + H+ + NADH  (peroxisome)
   Genes: Ldha or Ldhb or LOC100770821 or LOC100764142

33. Glycolysis / Glyconeogenesis EC:2.7.1.1
   d-glucose + itp c10h11n4o14p3 -> H+ + d-glucose 6-phosphate + idp c10h11n4o11p2  (cytosol)
   Genes: Gck or Hk1 or Hk2 or Hk3 or Hkdc1

34. D-Glucose 1-Epimerase
   d-glucose <-> beta-d-glucose  (cytosol)
   Genes: Galm

35. Hexokinase (Beta D-glucose:ATP)
   atp c10h12n5o13p3 + beta-d-glucose -> H+ + adp c10h12n5o10p2 + beta-d-glucose-6-phosphate  (cytosol)
   Genes: Gck or Hk1 or Hk2 or Hk3 or Hkdc1

36. ADP-dependent glucokinase
   adp c10h12n5o10p2 + d-glucose -> H+ + amp c10h12n5o7p + d-glucose 6-phosphate  (endoplasmic reticulum)
   Genes: Adpgk

37. glucose-6-phosphate phosphatase, edoplasmic reticular, EC 3.1.3.58, 3.1.3.9
   h2o + d-glucose 6-phosphate -> d-glucose + phosphate  (endoplasmic reticulum)
   Genes: G6pc2 or G6pc1 or G6pc3

38. Carbamoyl phosphate phosphotransferase, endoplasmic reticulum
   H+ + d-glucose + carbamoyl phosphate -> co2 + d-glucose 6-phosphate + ammonium  (endoplasmic reticulum)
   Genes: G6pc1 or G6pc2 or G6pc3

Genes: Minpp1, Acss2, Acyp2, Acyp1, Adpgk, LOC100756617, Adh7, LOC100760081, LOC100767061, LOC100767633, Adh5, LOC100773005, LOC100766767, LOC100755596, LOC100757371, Aldh3b2, Aldh7a1, LOC100757658, Aldh9a1, LOC100756470, LOC100761706, Aldh1a2, Aldh1a3, LOC100768367, LOC100768654, Aldh16a1, Aldh1b1, Aldh2, Cat, G6pc1, G6pc2, G6pc3, Pgam1, LOC100770062, Pgam2, Bpgm, LOC100750346, Eno3, LOC100752856, Eno2, LOC100766078, Eno4, LOC113830659, Aldoa, Aldoc, Aldob, LOC100753853, Gapdh, Gapdhs, LOC100759100, Gck, Hk1, Hk2, Hk3, Hkdc1, Gpi, Ldha, LOC100751672, Ldhb, LOC100770821, LOC100764142, Dlat, Dld, LOC113833384, Pdhx, Pdha1, LOC100772790, Pdhb, Pck2, Pck1, Pfkp, Pfkl, Pfkm, Pgk1, Pgk2, LOC113836728, Pgm1, Pgm2, Pgm5, Pklr, Pkm, LOC100774420, Galm